S24_minglc_871_04-11-2021 (andreas-wagner-uzh/community-assembly-2022): Pentose and glucuronate interconversions
Organism: an organism or community that the file does not name
7 reactions.
The model file names no subsystems; reactions are grouped by the subsystem or pathway that their identifiers have in BiGG, VMH, KEGG or MetaCyc, so a group may be only a fragment of its pathway.

reaction | equation | compartment | EC | gene rule | PMID
R02441: L-Arabitol:NAD+ 2-oxidoreductase (L-ribulose-forming) | NAD + L-Lyxitol → NADH + H+ + L-Ribulose | cytosol | - | - | -
R01896: Xylitol:NAD+ 2-oxidoreductase (D-xylulose-forming) | NAD + Xylitol ⇌ NADH + H+ + xylu-D | cytosol | - | - | -
R02637: 3-Dehydro-L-gulonate:NAD+ 2-oxidoreductase | NAD + 3dhguln ⇌ NADH + H+ + 23doguln | cytosol | - | - | -
R07144: D-arabinitol:NADP+ oxidoreductase | NADP + D-Lyxitol ⇌ NADPH + H+ + D-Ribulose | cytosol | - | - | -
R01758: L-Arabitol:NAD+ 1-oxidoreductase | NAD + L-Lyxitol ⇌ NADH + H+ + arab-L | cytosol | - | - | -
R02429: D-Xylonate hydro-lyase | D-Xylonate ⇌ H2O + 2-Dehydro-3-deoxy-L-pentonate | cytosol | - | - | -
R01903: L-Arabitol:NAD+ 4-oxidoreductase (L-xylulose-forming) | NAD + L-Lyxitol ⇌ NADH + H+ + xylu-L | cytosol | - | - | -